Glycerolipid metabolism in Leptospira interrogans serovar Lai str. 56601
Subsystem of KBase model GCF_000092565.1, a genome-scale metabolic model of Leptospira interrogans serovar Lai str. 56601. It holds 3 reactions and 8 genes.
The model file names no subsystems; reactions are grouped by the subsystem or pathway that their identifiers have in BiGG, VMH, KEGG or MetaCyc, so a group may be only a fragment of its pathway.

1. ATP:glycerol 3-phosphotransferase, EC 2.7.1.30
   ATP + Glycerol ⇌ ADP + H+ + Glycerol-3-phosphate  (cytosol)
   Genes: LA_2119 and LA_3565

2. Glycerol:NAD+ oxidoreductase, EC 1.1.1.-, 1.1.1.1, 1.1.1.21
   NAD + Glycerol ⇌ NADH + H+ + D-Glyceraldehyde  (cytosol)
   Genes: LA_2996 and LA_3158 and LA_2361 and LA_1616 and LA_2629

3. D-Glyceraldehyde:NAD+ oxidoreductase, EC 1.2.1.3
   H2O + NAD + D-Glyceraldehyde → NADH + 2 H+ + Glycerate  (cytosol)
   Genes: LA_0869